One subsystem of Path2Models BMID000000142285, a genome-scale metabolic model of Sinorhizobium fredii USDA 257: 25 reactions and 18 genes.
The model assigns no subsystems; reactions are grouped by the KEGG pathway of their KEGG reaction, so a group may be only a fragment of its pathway. Arrows are two-way because the pipeline did not curate directions.

- (6R)-5,10-methylenetetrahydrofolate + dUMP <=> dTMP + dihydrofolate(2-) in the intracellular. 5,10-Methylenetetrahydrofolate:dUMP C-methyltransferase (EC 2.1.1.45), encoded by USDA257_c44470. KEGG R02101.
- H(+) + NADH(2-) + dihydrofolate(2-) <=> (6S)-5,6,7,8-tetrahydrofolate + NAD(+) in the intracellular. 5,6,7,8-tetrahydrofolate:NAD+ oxidoreductase (EC 1.5.1.3), encoded by USDA257_c44450. KEGG R00936.
- H(+) + NADH(2-) + folate <=> dihydrofolate(2-) + NAD(+) in the intracellular. dihydrofolate:NAD+ oxidoreductase (EC 1.5.1.3), encoded by USDA257_c44450. KEGG R02235.
- H(+) + dihydrofolate(2-) + NADPH <=> NADP(+) + (6S)-5,6,7,8-tetrahydrofolate in the intracellular. 5,6,7,8-tetrahydrofolate:NADP+ oxidoreductase (EC 1.5.1.3), encoded by USDA257_c44450. KEGG R00939.
- H(+) + NADPH + folate <=> dihydrofolate(2-) + NADP(+) in the intracellular. dihydrofolate:NADP+ oxidoreductase (EC 1.5.1.3), encoded by USDA257_c44450. KEGG R02236.
- H(+) + (6R)-5,10-methylenetetrahydrofolate + NADPH <=> 5-methyltetrahydrofolate(2-) + NADP(+) in the intracellular. 5-methyltetrahydrofolate:NADP+ oxidoreductase (EC 1.5.1.20, 1.7.99.5), encoded by USDA257_c45230. KEGG R01224.
- L-methionine zwitterion + (6S)-5,6,7,8-tetrahydrofolate <=> homocysteine zwitterion + 5-methyltetrahydrofolate(2-) in the intracellular. 5-Methyltetrahydrofolate:L-homocysteine S-methyltransferase (EC 2.1.1.13, 2.1.1.14), encoded by USDA257_c42440 or USDA257_c42610 or USDA257_c54630. KEGG R00946.
- H(+) + NADH(2-) + (6R)-5,10-methylenetetrahydrofolate <=> 5-methyltetrahydrofolate(2-) + NAD(+) in the intracellular. 5-methyltetrahydrofolate:NAD+ oxidoreductase (EC 1.5.1.20), encoded by USDA257_c45230. KEGG R07168.
- 2 H(+) + 2 reduced ferredoxin + (6R)-5,10-methylenetetrahydrofolate <=> 2 oxidized ferredoxin + 5-methyltetrahydrofolate(2-) in the intracellular. 5-methyltetrahydrofolate:ferredoxin oxidoreductase (EC 1.5.7.1), encoded by USDA257_c45230. KEGG R01217.
- 2 H(+) + 2 NADH(2-) + folate <=> (6S)-5,6,7,8-tetrahydrofolate + 2 NAD(+) in the intracellular. 5,6,7,8-tetrahydrofolate:NAD+ oxidoreductase (EC 1.5.1.3), encoded by USDA257_c44450. KEGG R00937.
- (6R)-5,10-methylenetetrahydrofolate + NAD(+) <=> NADH(2-) + (6R)-5,10-methenyltetrahydrofolate in the intracellular. 5,10-methylenetetrahydrofolate:NAD+ oxidoreductase (EC 1.5.1.15, 1.5.1.5), encoded by USDA257_c03420. KEGG R01218.
- H2O + N(1)-(5-phospho-D-ribosyl)glycinamide(1-) + (6R)-5,10-methenyltetrahydrofolate <=> 2 H(+) + N(2)-formyl-N(1)-(5-phospho-D-ribosyl)glycinamide(2-) + (6S)-5,6,7,8-tetrahydrofolate in the intracellular. R04326 (EC 2.1.2.2), encoded by USDA257_c09030. KEGG R04326.
- H(+) + N(2)-formyl-N(1)-(5-phospho-D-ribosyl)glycinamide(2-) + (6S)-5,6,7,8-tetrahydrofolate <=> 10-formyltetrahydrofolate(2-) + N(1)-(5-phospho-D-ribosyl)glycinamide(1-) in the intracellular. 10-Formyltetrahydrofolate:5'-phosphoribosylglycinamide formyltransferase (EC 2.1.2.2), encoded by USDA257_c09030 or USDA257_c47220 or USDA257_c58370. KEGG R04325.
- 10-formyltetrahydrofolate(2-) + 5-amino-1-(5-phospho-D-ribosyl)imidazole-4-carboxamide(2-) <=> 5-formamido-1-(5-phospho-D-ribosyl)imidazole-4-carboxamide(2-) + (6S)-5,6,7,8-tetrahydrofolate in the intracellular. 10-Formyltetrahydrofolate:5'-phosphoribosyl-5-amino-4-imidazolecarboxamide formyltransferase (EC 2.1.2.3), encoded by USDA257_c58370 or USDA257_c09030 or USDA257_c47220. KEGG R04560.
- (6R)-5,10-methylenetetrahydrofolate + H2O + glycine <=> L-serine + (6S)-5,6,7,8-tetrahydrofolate in the intracellular. 5,10-Methylenetetrahydrofolate:glycine hydroxymethyltransferase (EC 2.1.2.1), encoded by USDA257_c09310. KEGG R00945.
- H2O + 10-formyltetrahydrofolate(2-) <=> H(+) + formate + (6S)-5,6,7,8-tetrahydrofolate in the intracellular. 10-Formyltetrahydrofolate amidohydrolase (EC 3.5.1.10), encoded by USDA257_c12510 or USDA257_c17600 or USDA257_c54100. KEGG R00944.
- ATP + formate + (6S)-5,6,7,8-tetrahydrofolate <=> 10-formyltetrahydrofolate(2-) + ADP + phosphate in the intracellular. Formate:tetrahydrofolate ligase (ADP-forming) (EC 3.5.4.9, 6.3.4.3), encoded by USDA257_c47220 or USDA257_c09030 or USDA257_c58370. KEGG R00943.
- H2O + (6R)-5,10-methenyltetrahydrofolate <=> H(+) + 10-formyltetrahydrofolate(2-) in the intracellular. 5,10-Methenyltetrahydrofolate 5-hydrolase (decyclizing) (EC 3.5.4.9, 6.3.4.3), encoded by USDA257_c03420. KEGG R01655.
- (6S)-5,6,7,8-tetrahydrofolate + N-formylmethionyl-tRNA(fMet) <=> 10-formyltetrahydrofolate(2-) + Met-tRNA(Met) in the intracellular. 10-Formyltetrahydrofolate:L-methionyl-tRNA N-formyltransferase (EC 2.1.2.9), encoded by USDA257_c00580 or USDA257_c32210. KEGG R03940.
- 2 H(+) + 2 NADPH + folate <=> 2 NADP(+) + (6S)-5,6,7,8-tetrahydrofolate in the intracellular. 5,6,7,8-tetrahydrofolate:NADP+ oxidoreductase (EC 1.5.1.3), encoded by USDA257_c44450. KEGG R00940.
- (6R)-5,10-methylenetetrahydrofolate + NADP(+) <=> (6R)-5,10-methenyltetrahydrofolate + NADPH in the intracellular. 5,10-methylenetetrahydrofolate:NADP+ oxidoreductase (EC 1.5.1.5), encoded by USDA257_c03420. KEGG R01220.
- H(+) + ATP + 5-Formyltetrahydrofolate <=> H(+) + (6R)-5,10-methenyltetrahydrofolate + ADP + phosphate in the intracellular. 5-Formyltetrahydrofolate cyclo-ligase (ADP-forming) (EC 6.3.3.2), encoded by USDA257_c52210. KEGG R02301.
- L-glutamate + 5-formimidoyltetrahydrofolate(2-) <=> N-formimidoyl-L-glutamate(1-) + (6S)-5,6,7,8-tetrahydrofolate in the intracellular. 5-Formiminotetrahydrofolate:L-glutamate N-formiminotransferase (EC 2.1.2.5, 4.3.1.4), encoded by USDA257_c10380. KEGG R02287.
- D-alanine zwitterion + (6R)-5,10-methylenetetrahydrofolate + H2O <=> 2-methylserine zwitterion + (6S)-5,6,7,8-tetrahydrofolate in the intracellular. 5,10-Methylenetetrahydrofolate:D-alanine 2-hydroxymethyltransferase (EC 2.1.2.7), encoded by USDA257_c09310. KEGG R01225.
- NH4(+) + dihydrolipoylprotein + (6R)-5,10-methylenetetrahydrofolate <=> (6S)-5,6,7,8-tetrahydrofolate + S(8)-aminomethyldihydrolipoylprotein in the intracellular. S-aminomethyldihydrolipoylprotein:(6S)-tetrahydrofolate aminomethyltransferase (ammonia-forming) (EC 2.1.2.10), encoded by USDA257_c09310. KEGG R04125.

Genes: USDA257_c09030, USDA257_c47220, USDA257_c58370, USDA257_c44470, USDA257_c09310, USDA257_c42440, USDA257_c42610, USDA257_c54630, USDA257_c12510, USDA257_c17600, USDA257_c54100, USDA257_c44450, USDA257_c45230, USDA257_c03420, USDA257_c52210, USDA257_c00580, USDA257_c32210, USDA257_c10380

Subsystem: One carbon pool by folate